Fatty acid metabolism - Pseudomonas tolaasii
KEGG pathway ptol01212
Organism: Pseudomonas tolaasii (Prokaryotes > Bacteria > other Gammaproteobacteria > Pseudomonas)
Derived from the reference map by orthology, which does not show that the pathway is active here.
Only part of this genome's gene assignments is listed here.
Class: Pathway map

[beta-Oxidation (module M00087, complete in this genome)]
1) Palmitoyl-CoA => trans-Hexadec-2-enoyl-CoA. Palmitoyl-CoA + FAD <=> trans-Hexadec-2-enoyl-CoA + FADH2 (R01279, EC 1.3.8.7). Catalysed by acyl-CoA dehydrogenase: I7845_18305.
2) trans-Hexadec-2-enoyl-CoA <=> (S)-3-Hydroxyhexadecanoyl-CoA. (S)-3-Hydroxyhexadecanoyl-CoA <=> trans-Hexadec-2-enoyl-CoA + H2O (R04738, EC 4.2.1.17). Catalysed by enoyl-CoA hydratase: I7845_14200; 3-hydroxyacyl-CoA dehydrogenase / enoyl-CoA hydratase / 3-hydroxybutyryl-CoA epimerase: I7845_21720; 3-hydroxyacyl-CoA dehydrogenase / enoyl-CoA hydratase / 3-hydroxybutyryl-CoA epimerase / enoyl-CoA isomerase: fadB (I7845_07670).
3) (S)-3-Hydroxyhexadecanoyl-CoA <=> 3-Oxopalmitoyl-CoA. (S)-3-Hydroxyhexadecanoyl-CoA + NAD+ <=> 3-Oxopalmitoyl-CoA + NADH + H+ (R04737, EC 1.1.1.35). Catalysed by 3-hydroxyacyl-CoA dehydrogenase / enoyl-CoA hydratase / 3-hydroxybutyryl-CoA epimerase: I7845_21720; 3-hydroxyacyl-CoA dehydrogenase / enoyl-CoA hydratase / 3-hydroxybutyryl-CoA epimerase / enoyl-CoA isomerase: fadB.
4) 3-Oxopalmitoyl-CoA <=> Tetradecanoyl-CoA + Acetyl-CoA. Tetradecanoyl-CoA + Acetyl-CoA <=> CoA + 3-Oxopalmitoyl-CoA (R03991, EC 2.3.1.16). Catalysed by acetyl-CoA acyltransferase: I7845_19950.
5) Tetradecanoyl-CoA => trans-Tetradec-2-enoyl-CoA. Tetradecanoyl-CoA + FAD <=> trans-Tetradec-2-enoyl-CoA + FADH2 (R03990, EC 1.3.8.7). Catalysed by acyl-CoA dehydrogenase: I7845_18305.
6) trans-Tetradec-2-enoyl-CoA <=> (S)-3-Hydroxytetradecanoyl-CoA. (S)-3-Hydroxytetradecanoyl-CoA <=> trans-Tetradec-2-enoyl-CoA + H2O (R04740, EC 4.2.1.17). Catalysed by enoyl-CoA hydratase: I7845_14200; 3-hydroxyacyl-CoA dehydrogenase / enoyl-CoA hydratase / 3-hydroxybutyryl-CoA epimerase: I7845_21720; 3-hydroxyacyl-CoA dehydrogenase / enoyl-CoA hydratase / 3-hydroxybutyryl-CoA epimerase / enoyl-CoA isomerase: fadB.
7) (S)-3-Hydroxytetradecanoyl-CoA <=> 3-Oxotetradecanoyl-CoA. (S)-3-Hydroxytetradecanoyl-CoA + NAD+ <=> 3-Oxotetradecanoyl-CoA + NADH (R04739, EC 1.1.1.35). Catalysed by 3-hydroxyacyl-CoA dehydrogenase / enoyl-CoA hydratase / 3-hydroxybutyryl-CoA epimerase: I7845_21720; 3-hydroxyacyl-CoA dehydrogenase / enoyl-CoA hydratase / 3-hydroxybutyryl-CoA epimerase / enoyl-CoA isomerase: fadB.
8) 3-Oxotetradecanoyl-CoA <=> Lauroyl-CoA + Acetyl-CoA. Lauroyl-CoA + Acetyl-CoA <=> CoA + 3-Oxotetradecanoyl-CoA (R03858, EC 2.3.1.16). Catalysed by acetyl-CoA acyltransferase: I7845_19950.
9) Lauroyl-CoA => 2-trans-Dodecenoyl-CoA. Lauroyl-CoA + FAD <=> 2-trans-Dodecenoyl-CoA + FADH2 (R03857, EC 1.3.8.7). Catalysed by acyl-CoA dehydrogenase: I7845_18305.
10) 2-trans-Dodecenoyl-CoA <=> (S)-3-Hydroxydodecanoyl-CoA. (S)-3-Hydroxydodecanoyl-CoA <=> 2-trans-Dodecenoyl-CoA + H2O (R04170, EC 4.2.1.17). Catalysed by enoyl-CoA hydratase: I7845_14200; 3-hydroxyacyl-CoA dehydrogenase / enoyl-CoA hydratase / 3-hydroxybutyryl-CoA epimerase: I7845_21720; 3-hydroxyacyl-CoA dehydrogenase / enoyl-CoA hydratase / 3-hydroxybutyryl-CoA epimerase / enoyl-CoA isomerase: fadB.
11) (S)-3-Hydroxydodecanoyl-CoA <=> 3-Oxododecanoyl-CoA. (S)-3-Hydroxydodecanoyl-CoA + NAD+ <=> 3-Oxododecanoyl-CoA + NADH + H+ (R04741, EC 1.1.1.35). Catalysed by 3-hydroxyacyl-CoA dehydrogenase / enoyl-CoA hydratase / 3-hydroxybutyryl-CoA epimerase: I7845_21720; 3-hydroxyacyl-CoA dehydrogenase / enoyl-CoA hydratase / 3-hydroxybutyryl-CoA epimerase / enoyl-CoA isomerase: fadB.
12) 3-Oxododecanoyl-CoA <=> Decanoyl-CoA + Acetyl-CoA. Decanoyl-CoA + Acetyl-CoA <=> CoA + 3-Oxododecanoyl-CoA (R04742, EC 2.3.1.16). Catalysed by acetyl-CoA acyltransferase: I7845_19950.
13) Decanoyl-CoA => trans-Dec-2-enoyl-CoA. Decanoyl-CoA + FAD <=> trans-Dec-2-enoyl-CoA + FADH2 (R04754, EC 1.3.8.7). Catalysed by acyl-CoA dehydrogenase: I7845_18305.
14) trans-Dec-2-enoyl-CoA <=> (S)-Hydroxydecanoyl-CoA. (S)-Hydroxydecanoyl-CoA <=> trans-Dec-2-enoyl-CoA + H2O (R04744, EC 4.2.1.17). Catalysed by enoyl-CoA hydratase: I7845_14200; 3-hydroxyacyl-CoA dehydrogenase / enoyl-CoA hydratase / 3-hydroxybutyryl-CoA epimerase: I7845_21720; 3-hydroxyacyl-CoA dehydrogenase / enoyl-CoA hydratase / 3-hydroxybutyryl-CoA epimerase / enoyl-CoA isomerase: fadB.
15) (S)-Hydroxydecanoyl-CoA <=> 3-Oxodecanoyl-CoA. Reaction R04743.
16) 3-Oxodecanoyl-CoA <=> Octanoyl-CoA + Acetyl-CoA. Octanoyl-CoA + Acetyl-CoA <=> CoA + 3-Oxodecanoyl-CoA (R03778, EC 2.3.1.16). Catalysed by acetyl-CoA acyltransferase: I7845_19950.
17) Octanoyl-CoA => trans-Oct-2-enoyl-CoA. Octanoyl-CoA + FAD <=> trans-Oct-2-enoyl-CoA + FADH2 (R03777, EC 1.3.8.7). Catalysed by acyl-CoA dehydrogenase: I7845_18305.
18) trans-Oct-2-enoyl-CoA <=> (S)-3-Hydroxyoctanoyl-CoA. (S)-3-Hydroxyoctanoyl-CoA <=> trans-Oct-2-enoyl-CoA + H2O (R04746, EC 4.2.1.17). Catalysed by enoyl-CoA hydratase: I7845_14200; 3-hydroxyacyl-CoA dehydrogenase / enoyl-CoA hydratase / 3-hydroxybutyryl-CoA epimerase: I7845_21720; 3-hydroxyacyl-CoA dehydrogenase / enoyl-CoA hydratase / 3-hydroxybutyryl-CoA epimerase / enoyl-CoA isomerase: fadB.
19) (S)-3-Hydroxyoctanoyl-CoA <=> 3-Oxooctanoyl-CoA. (S)-3-Hydroxyoctanoyl-CoA + NAD+ <=> 3-Oxooctanoyl-CoA + NADH + H+ (R04745, EC 1.1.1.35). Catalysed by 3-hydroxyacyl-CoA dehydrogenase / enoyl-CoA hydratase / 3-hydroxybutyryl-CoA epimerase: I7845_21720; 3-hydroxyacyl-CoA dehydrogenase / enoyl-CoA hydratase / 3-hydroxybutyryl-CoA epimerase / enoyl-CoA isomerase: fadB.
20) 3-Oxooctanoyl-CoA <=> Hexanoyl-CoA + Acetyl-CoA. Hexanoyl-CoA + Acetyl-CoA <=> CoA + 3-Oxooctanoyl-CoA (R04747, EC 2.3.1.16). Catalysed by acetyl-CoA acyltransferase: I7845_19950.
21) Hexanoyl-CoA => trans-Hex-2-enoyl-CoA. Hexanoyl-CoA + FAD <=> trans-Hex-2-enoyl-CoA + FADH2 (R04751, EC 1.3.8.1, 1.3.8.7). Catalysed by butyryl-CoA dehydrogenase: I7845_14205; acyl-CoA dehydrogenase: I7845_18305.
22) trans-Hex-2-enoyl-CoA <=> (S)-Hydroxyhexanoyl-CoA. (S)-Hydroxyhexanoyl-CoA <=> trans-Hex-2-enoyl-CoA + H2O (R04749, EC 4.2.1.17). Catalysed by enoyl-CoA hydratase: I7845_14200; 3-hydroxyacyl-CoA dehydrogenase / enoyl-CoA hydratase / 3-hydroxybutyryl-CoA epimerase: I7845_21720; 3-hydroxyacyl-CoA dehydrogenase / enoyl-CoA hydratase / 3-hydroxybutyryl-CoA epimerase / enoyl-CoA isomerase: fadB.
23) (S)-Hydroxyhexanoyl-CoA <=> 3-Oxohexanoyl-CoA. (S)-Hydroxyhexanoyl-CoA + NAD+ <=> 3-Oxohexanoyl-CoA + NADH + H+ (R04748, EC 1.1.1.35). Catalysed by 3-hydroxyacyl-CoA dehydrogenase / enoyl-CoA hydratase / 3-hydroxybutyryl-CoA epimerase: I7845_21720; 3-hydroxyacyl-CoA dehydrogenase / enoyl-CoA hydratase / 3-hydroxybutyryl-CoA epimerase / enoyl-CoA isomerase: fadB.
24) 3-Oxohexanoyl-CoA <=> Butanoyl-CoA + Acetyl-CoA. Acetyl-CoA + Butanoyl-CoA <=> CoA + 3-Oxohexanoyl-CoA (R01177, EC 2.3.1.16, 2.3.1.9). Catalysed by acetyl-CoA C-acetyltransferase: I7845_03360, I7845_10415, I7845_12710, I7845_14210, I7845_16345, I7845_21725; acetyl-CoA acyltransferase: I7845_19950.
25) Butanoyl-CoA <=> Crotonoyl-CoA. Butanoyl-CoA + FAD <=> FADH2 + Crotonoyl-CoA (R01175, EC 1.3.8.1, 1.3.8.7). Catalysed by butyryl-CoA dehydrogenase: I7845_14205; acyl-CoA dehydrogenase: I7845_18305.
26) Crotonoyl-CoA <=> (S)-3-Hydroxybutanoyl-CoA. (S)-3-Hydroxybutanoyl-CoA <=> Crotonoyl-CoA + H2O (R03026, EC 4.2.1.17). Catalysed by enoyl-CoA hydratase: I7845_14200; 3-hydroxyacyl-CoA dehydrogenase / enoyl-CoA hydratase / 3-hydroxybutyryl-CoA epimerase: I7845_21720; 3-hydroxyacyl-CoA dehydrogenase / enoyl-CoA hydratase / 3-hydroxybutyryl-CoA epimerase / enoyl-CoA isomerase: fadB.
27) (S)-3-Hydroxybutanoyl-CoA <=> Acetoacetyl-CoA. (S)-3-Hydroxybutanoyl-CoA + NAD+ <=> Acetoacetyl-CoA + NADH + H+ (R01975, EC 1.1.1.35). Catalysed by 3-hydroxyacyl-CoA dehydrogenase / enoyl-CoA hydratase / 3-hydroxybutyryl-CoA epimerase: I7845_21720; 3-hydroxyacyl-CoA dehydrogenase / enoyl-CoA hydratase / 3-hydroxybutyryl-CoA epimerase / enoyl-CoA isomerase: fadB.
28) Acetoacetyl-CoA <=> Acetyl-CoA. 2 Acetyl-CoA <=> CoA + Acetoacetyl-CoA (R00238, EC 2.3.1.16, 2.3.1.9). Catalysed by acetyl-CoA C-acetyltransferase: I7845_03360, I7845_10415, I7845_12710, I7845_14210, I7845_16345, I7845_21725; acetyl-CoA acyltransferase: I7845_19950.

[Fatty acid biosynthesis, elongation (module M00083, complete in this genome)]
1) Acetyl-[acyl-carrier protein] + Malonyl-[acyl-carrier protein] => Acetoacetyl-[acp]. Acetyl-[acyl-carrier protein] + Malonyl-[acyl-carrier protein] <=> Acetoacetyl-[acp] + CO2 + Acyl-carrier protein (R04355, EC 2.3.1.41). Catalysed by 3-oxoacyl-[acyl-carrier-protein] synthase I: fabB (I7845_08955).
2) Acetoacetyl-[acp] => (3R)-3-Hydroxybutanoyl-[acyl-carrier protein]. Reaction R04533.
3) (3R)-3-Hydroxybutanoyl-[acyl-carrier protein] => But-2-enoyl-[acyl-carrier protein]. (3R)-3-Hydroxybutanoyl-[acyl-carrier protein] <=> But-2-enoyl-[acyl-carrier protein] + H2O (R04428, EC 4.2.1.59). Catalysed by 3-hydroxyacyl-[acyl-carrier protein] dehydratase / trans-2-decenoyl-[acyl-carrier protein] isomerase: fabA (I7845_08960); 3-hydroxyacyl-[acyl-carrier-protein] dehydratase: fabZ (I7845_06370).
4) But-2-enoyl-[acyl-carrier protein] => Butyryl-[acp]. Butyryl-[acp] + NAD+ <=> But-2-enoyl-[acyl-carrier protein] + NADH + H+ (R04429, EC 1.3.1.9). Catalysed by enoyl-[acyl-carrier protein] reductase / trans-2-enoyl-CoA reductase (NAD+): I7845_07950.
5) Butyryl-[acp] + Malonyl-[acyl-carrier protein] => 3-Oxohexanoyl-[acp]. Butyryl-[acp] + Malonyl-[acyl-carrier protein] <=> 3-Oxohexanoyl-[acp] + CO2 + Acyl-carrier protein (R04952, EC 2.3.1.41). Catalysed by 3-oxoacyl-[acyl-carrier-protein] synthase I: fabB.
6) 3-Oxohexanoyl-[acp] => (3R)-3-Hydroxyhexanoyl-[acyl-carrier protein]. Reaction R04953.
7) (3R)-3-Hydroxyhexanoyl-[acyl-carrier protein] => trans-Hex-2-enoyl-[acp]. (3R)-3-Hydroxyhexanoyl-[acyl-carrier protein] <=> trans-Hex-2-enoyl-[acp] + H2O (R04954, EC 4.2.1.59). Catalysed by 3-hydroxyacyl-[acyl-carrier protein] dehydratase / trans-2-decenoyl-[acyl-carrier protein] isomerase: fabA; 3-hydroxyacyl-[acyl-carrier-protein] dehydratase: fabZ.
8) trans-Hex-2-enoyl-[acp] => Hexanoyl-[acp]. Hexanoyl-[acp] + NAD+ <=> trans-Hex-2-enoyl-[acp] + NADH + H+ (R04955, EC 1.3.1.9). Catalysed by enoyl-[acyl-carrier protein] reductase / trans-2-enoyl-CoA reductase (NAD+): I7845_07950.
9) Hexanoyl-[acp] + Malonyl-[acyl-carrier protein] => 3-Oxooctanoyl-[acp]. Hexanoyl-[acp] + Malonyl-[acyl-carrier protein] <=> 3-Oxooctanoyl-[acp] + CO2 + Acyl-carrier protein (R04957, EC 2.3.1.41). Catalysed by 3-oxoacyl-[acyl-carrier-protein] synthase I: fabB.
10) 3-Oxooctanoyl-[acp] => (3R)-3-Hydroxyoctanoyl-[acyl-carrier protein]. Reaction R04536.
11) (3R)-3-Hydroxyoctanoyl-[acyl-carrier protein] => trans-Oct-2-enoyl-[acp]. (3R)-3-Hydroxyoctanoyl-[acyl-carrier protein] <=> trans-Oct-2-enoyl-[acp] + H2O (R04537, EC 4.2.1.59). Catalysed by 3-hydroxyacyl-[acyl-carrier protein] dehydratase / trans-2-decenoyl-[acyl-carrier protein] isomerase: fabA; 3-hydroxyacyl-[acyl-carrier-protein] dehydratase: fabZ.
12) trans-Oct-2-enoyl-[acp] => Octanoyl-[acp]. Octanoyl-[acp] + NAD+ <=> trans-Oct-2-enoyl-[acp] + NADH + H+ (R04958, EC 1.3.1.9). Catalysed by enoyl-[acyl-carrier protein] reductase / trans-2-enoyl-CoA reductase (NAD+): I7845_07950.
13) Octanoyl-[acp] + Malonyl-[acyl-carrier protein] => 3-Oxodecanoyl-[acp]. Octanoyl-[acp] + Malonyl-[acyl-carrier protein] <=> 3-Oxodecanoyl-[acp] + CO2 + Acyl-carrier protein (R04960, EC 2.3.1.41). Catalysed by 3-oxoacyl-[acyl-carrier-protein] synthase I: fabB.
14) 3-Oxodecanoyl-[acp] => (3R)-3-Hydroxydecanoyl-[acyl-carrier protein]. Reaction R04534.
15) (3R)-3-Hydroxydecanoyl-[acyl-carrier protein] => trans-Dec-2-enoyl-[acp]. (3R)-3-Hydroxydecanoyl-[acyl-carrier protein] <=> trans-Dec-2-enoyl-[acp] + H2O (R04535, EC 4.2.1.59). Catalysed by 3-hydroxyacyl-[acyl-carrier protein] dehydratase / trans-2-decenoyl-[acyl-carrier protein] isomerase: fabA; 3-hydroxyacyl-[acyl-carrier-protein] dehydratase: fabZ.
16) trans-Dec-2-enoyl-[acp] => Decanoyl-[acp]. Decanoyl-[acp] + NAD+ <=> trans-Dec-2-enoyl-[acp] + NADH + H+ (R04961, EC 1.3.1.9). Catalysed by enoyl-[acyl-carrier protein] reductase / trans-2-enoyl-CoA reductase (NAD+): I7845_07950.
17) Decanoyl-[acp] + Malonyl-[acyl-carrier protein] => 3-Oxododecanoyl-[acp]. Decanoyl-[acp] + Malonyl-[acyl-carrier protein] <=> 3-Oxododecanoyl-[acp] + CO2 + Acyl-carrier protein (R04963, EC 2.3.1.41). Catalysed by 3-oxoacyl-[acyl-carrier-protein] synthase I: fabB.
18) 3-Oxododecanoyl-[acp] => (3R)-3-Hydroxydodecanoyl-[acyl-carrier protein]. Reaction R04964.
19) (3R)-3-Hydroxydodecanoyl-[acyl-carrier protein] => trans-Dodec-2-enoyl-[acp]. (3R)-3-Hydroxydodecanoyl-[acyl-carrier protein] <=> trans-Dodec-2-enoyl-[acp] + H2O (R04965, EC 4.2.1.59). Catalysed by 3-hydroxyacyl-[acyl-carrier protein] dehydratase / trans-2-decenoyl-[acyl-carrier protein] isomerase: fabA; 3-hydroxyacyl-[acyl-carrier-protein] dehydratase: fabZ.
20) trans-Dodec-2-enoyl-[acp] => Dodecanoyl-[acyl-carrier protein]. Dodecanoyl-[acyl-carrier protein] + NAD+ <=> trans-Dodec-2-enoyl-[acp] + NADH + H+ (R04724, EC 1.3.1.9). Catalysed by enoyl-[acyl-carrier protein] reductase / trans-2-enoyl-CoA reductase (NAD+): I7845_07950.
21) Dodecanoyl-[acyl-carrier protein] + Malonyl-[acyl-carrier protein] => 3-Oxotetradecanoyl-[acp]. Dodecanoyl-[acyl-carrier protein] + Malonyl-[acyl-carrier protein] <=> 3-Oxotetradecanoyl-[acp] + CO2 + Acyl-carrier protein (R04726, EC 2.3.1.41). Catalysed by 3-oxoacyl-[acyl-carrier-protein] synthase I: fabB.
22) 3-Oxotetradecanoyl-[acp] => (3R)-3-Hydroxytetradecanoyl-[acyl-carrier protein]. Reaction R04566.
23) (3R)-3-Hydroxytetradecanoyl-[acyl-carrier protein] => trans-Tetradec-2-enoyl-[acp]. (3R)-3-Hydroxytetradecanoyl-[acyl-carrier protein] <=> trans-Tetradec-2-enoyl-[acp] + H2O (R04568, EC 4.2.1.59). Catalysed by 3-hydroxyacyl-[acyl-carrier protein] dehydratase / trans-2-decenoyl-[acyl-carrier protein] isomerase: fabA; 3-hydroxyacyl-[acyl-carrier-protein] dehydratase: fabZ.
24) trans-Tetradec-2-enoyl-[acp] => Tetradecanoyl-[acp]. Tetradecanoyl-[acp] + NAD+ <=> trans-Tetradec-2-enoyl-[acp] + NADH + H+ (R04966, EC 1.3.1.9). Catalysed by enoyl-[acyl-carrier protein] reductase / trans-2-enoyl-CoA reductase (NAD+): I7845_07950.
25) Tetradecanoyl-[acp] + Malonyl-[acyl-carrier protein] => 3-Oxohexadecanoyl-[acp]. Tetradecanoyl-[acp] + Malonyl-[acyl-carrier protein] <=> 3-Oxohexadecanoyl-[acp] + CO2 + Acyl-carrier protein (R04968, EC 2.3.1.41). Catalysed by 3-oxoacyl-[acyl-carrier-protein] synthase I: fabB.
26) 3-Oxohexadecanoyl-[acp] => (3R)-3-Hydroxypalmitoyl-[acyl-carrier protein]. Reaction R04543.
27) (3R)-3-Hydroxypalmitoyl-[acyl-carrier protein] => trans-Hexadec-2-enoyl-[acp]. (3R)-3-Hydroxypalmitoyl-[acyl-carrier protein] <=> trans-Hexadec-2-enoyl-[acp] + H2O (R04544, EC 4.2.1.59). Catalysed by 3-hydroxyacyl-[acyl-carrier protein] dehydratase / trans-2-decenoyl-[acyl-carrier protein] isomerase: fabA; 3-hydroxyacyl-[acyl-carrier-protein] dehydratase: fabZ.
28) trans-Hexadec-2-enoyl-[acp] => Hexadecanoyl-[acp]. Hexadecanoyl-[acp] + NAD+ <=> trans-Hexadec-2-enoyl-[acp] + NADH + H+ (R04969, EC 1.3.1.9). Catalysed by enoyl-[acyl-carrier protein] reductase / trans-2-enoyl-CoA reductase (NAD+): I7845_07950.

[Fatty acid biosynthesis, initiation (module M00082, partly present)]
1) Acetyl-CoA => Malonyl-CoA. ATP + Acetyl-CoA + HCO3- <=> ADP + Orthophosphate + Malonyl-CoA (R00742, EC 6.4.1.2). Catalysed by acetyl-CoA carboxylase, biotin carboxylase subunit: accC (I7845_03160), accC (I7845_10880); acetyl-CoA carboxylase carboxyl transferase subunit alpha: I7845_06395; acetyl-CoA carboxylase carboxyl transferase subunit beta: I7845_19205; acetyl-CoA carboxylase biotin carboxyl carrier protein: I7845_03165, I7845_10875.
2) Malonyl-CoA => Malonyl-[acyl-carrier protein]. Malonyl-CoA + Acyl-carrier protein <=> CoA + Malonyl-[acyl-carrier protein] (R01626, EC 2.3.1.39). Catalysed by [acyl-carrier-protein] S-malonyltransferase: fabD (I7845_21950).
3) From the substrate of step 1: Acetyl-CoA => Acetyl-[acyl-carrier protein]. Reaction R01624.
4) Acetyl-[acyl-carrier protein] + Malonyl-[acyl-carrier protein] => Acetoacetyl-[acp]. Reaction R04355 (fabB), as in step 1 of module M00083.

[Further reactions]
- Hexadecanoic acid => Palmitoyl-CoA. ATP + Hexadecanoic acid + CoA <=> AMP + Palmitoyl-CoA + Diphosphate (R01280, EC 6.2.1.3). Catalysed by long-chain-fatty-acid---CoA ligase: I7845_08995, I7845_12715, I7845_22645.
- Hexadecanoyl-[acp] => 3-Oxostearoyl-[acp]. Hexadecanoyl-[acp] + Malonyl-[acyl-carrier protein] <=> 3-Oxostearoyl-[acp] + Acyl-carrier protein + CO2 (R07762, EC 2.3.1.41). Catalysed by 3-oxoacyl-[acyl-carrier-protein] synthase I: fabB.
- (3R)-3-Hydroxyoctadecanoyl-[acyl-carrier protein] => (2E)-Octadecenoyl-[acp]. (3R)-3-Hydroxyoctadecanoyl-[acyl-carrier protein] <=> (2E)-Octadecenoyl-[acp] + H2O (R07764, EC 2.3.1.-, 4.2.1.-). Catalysed by 3-hydroxyacyl-[acyl-carrier-protein] dehydratase: fabZ.

[Modules complete in this genome]
- beta-Oxidation, acyl-CoA synthesis (M00086)
- Fatty acid biosynthesis, elongation (M00083)
- beta-Oxidation (M00087)

[Related pathways]
- Citrate cycle (TCA cycle)
